# De Novo Triacylglycerol Biosynthesis TG(21:0/17:0/i-16:0) (SMP0109531, PW110574)

Organism: Bos taurus
Category: Metabolic

## Reactions and transport
1. NADH + Dihydroxyacetone phosphate + Hydrogen Ion => NAD + Glycerol 3-phosphate; catalyst: Glycerol-3-phosphate dehydrogenase [NAD(+)], cytoplasmic (GPD1)
2. Heneicosanoyl-CoA + Glycerol 3-phosphate => Coenzyme A + LPA(21:0/0:0); catalyst: Dihydroxyacetone phosphate acyltransferase (GNPAT)
3. Transport: LPA(21:0/0:0) [Mitochondrial Outer Membrane] => LPA(21:0/0:0) [Endoplasmic Reticulum Membrane]
4. Heptadecanoyl-CoA + LPA(21:0/0:0) => Coenzyme A + PA(21:0/17:0); catalyst: 1-acyl-sn-glycerol-3-phosphate acyltransferase alpha (AGPAT1)
5. PA(21:0/17:0) + Water => DG(21:0/17:0/0:0) + Phosphate; catalyst: Lipin 1 (LPIN1)
6. DG(21:0/17:0/0:0) + Isohexadecanoyl-CoA => Coenzyme A + TG(21:0/17:0/i-16:0); catalyst: Diacylglycerol O-acyltransferase 1 (DGAT1)

## Linked pathways
Glycolysis via Dihydroxyacetone phosphate

## Proteins
Glycerol-3-phosphate dehydrogenase [NAD(+)], cytoplasmic (GPD1, Q5EA88); Dihydroxyacetone phosphate acyltransferase (GNPAT, A4IF87); Lipin 1 (LPIN1, E1BPE8); Diacylglycerol O-acyltransferase 1 (DGAT1, Q8MK44); 1-acyl-sn-glycerol-3-phosphate acyltransferase alpha (AGPAT1, Q95JH2)

## Metabolites
Coenzyme A; DG(21:0/17:0/0:0); Dihydroxyacetone phosphate; Glycerol 3-phosphate; Heneicosanoyl-CoA; Heptadecanoyl-CoA; Hydrogen Ion; Isohexadecanoyl-CoA; LPA(21:0/0:0); NAD; NADH; PA(21:0/17:0); Phosphate; TG(21:0/17:0/i-16:0); Water

## Description
A triglyceride (TG, triacylglycerol, TAG, or triacylglyceride) is an ester derived from glycerol and three fatty acids. Triglycerides are the main constituents of body fat in humans and other animals, as well as vegetable fat. They are also present in the blood to enable the bidirectional transference of adipose fat and blood glucose from the liver, and are a major component of human skin oils (Wikipedia). De novo biosynthesis of triglycerides is also known as the phosphatidic acid pathway, and it is mainly associated with the liver and adipose tissue. All membrane-localized enzymes are coloured dark green in the image. First, dihydroxyacetone phosphate (or glycerone phosphate) from glycolysis is used by the cytosolic enzyme glycerol-3-phosphate dehydrogenase [NAD(+)] to synthesize sn-glycerol 3-phosphate. Second, the mitochondrial outer membrane enzyme glycerol-3-phosphate acyltransferase esterifies an acyl-group to the sn-1 position of sn-glycerol 3-phosphate to form 1-acyl-sn-glycerol 3-phosphate (lysophosphatidic acid or LPA). The next three steps are localized to the endoplasmic reticulum membrane. The enzyme 1-acyl-sn-glycerol-3-phosphate acyltransferase converts LPA into phosphatidic acid (1,2-diacyl-sn-glycerol 3-phosphate) by esterifying an acyl-group to the sn-2 position of the glycerol backbone. Next, magnesium-dependent phosphatidate phosphatase catalyzes the conversion of phosphatidic acid into diacylglycerol. Last, the enzyme diacylglycerol O-acyltransferase synthesizes triacylglycerol from diacylglycerol and a fatty acyl-CoA.